A KEGG organism pathway
Organism: Cutibacterium acnes HL096PA1 (Prokaryotes > Bacteria > Actinomycetota > Cutibacterium)
The steps and any description are KEGG's general ones. This genome's genes are matched to them by orthology.

[Reaction sequence 1]
Step 1: Pyruvate + Thiamin diphosphate => 2-(alpha-Hydroxyethyl)thiamine diphosphate. Pyruvate + Thiamin diphosphate <=> 2-(alpha-Hydroxyethyl)thiamine diphosphate + CO2 (R00014, EC 1.2.4.1). Catalysed by pyruvate dehydrogenase E1 component: PAGK_1163.
Step 2: 2-(alpha-Hydroxyethyl)thiamine diphosphate + Enzyme N6-(lipoyl)lysine <=> [Dihydrolipoyllysine-residue acetyltransferase] S-acetyldihydrolipoyllysine + Thiamin diphosphate (R03270, EC 1.2.4.1). Catalysed by pyruvate dehydrogenase E1 component: PAGK_1163.
Step 3: [Dihydrolipoyllysine-residue acetyltransferase] S-acetyldihydrolipoyllysine => Acetyl-CoA + Enzyme N6-(dihydrolipoyl)lysine. Acetyl-CoA + Enzyme N6-(dihydrolipoyl)lysine <=> CoA + [Dihydrolipoyllysine-residue acetyltransferase] S-acetyldihydrolipoyllysine (R02569, EC 2.3.1.12). Catalysed by pyruvate dehydrogenase E2 component (dihydrolipoyllysine-residue acetyltransferase): PAGK_1436.
  Alternative to steps 1-3: Pyruvate => Acetyl-CoA. Pyruvate + CoA + NAD+ <=> Acetyl-CoA + CO2 + NADH + H+ (R00209, EC 1.2.1.104). Catalysed by pyruvate dehydrogenase E1 component: PAGK_1163; dihydrolipoyl dehydrogenase: PAGK_0927; pyruvate dehydrogenase E2 component (dihydrolipoyllysine-residue acetyltransferase): PAGK_1436. Alternatively: 2 Reduced ferredoxin + Acetyl-CoA + CO2 + 2 H+ <=> 2 Oxidized ferredoxin + Pyruvate + CoA (R01196, EC 1.2.7.1). Catalysed by pyruvate-ferredoxin/flavodoxin oxidoreductase: PAGK_0190. Alternatively: Pyruvate + CoA + Oxidized flavodoxin <=> Acetyl-CoA + CO2 + Reduced flavodoxin (R10866, EC 1.2.8.1). Catalysed by pyruvate-ferredoxin/flavodoxin oxidoreductase: PAGK_0190.
Step 4: Enzyme N6-(dihydrolipoyl)lysine <=> Enzyme N6-(lipoyl)lysine. Enzyme N6-(dihydrolipoyl)lysine + NAD+ <=> Enzyme N6-(lipoyl)lysine + NADH + H+ (R07618, EC 1.8.1.4). Catalysed by dihydrolipoyl dehydrogenase: PAGK_0927.

[Reaction sequence 2]
Step 1: Octanoyl-[acp] => [Lipoyl-carrier protein E2]-N6-octanoyl-L-lysine. Octanoyl-[acp] + Lipoyl-carrier protein E2 <=> [Lipoyl-carrier protein E2]-N6-octanoyl-L-lysine + Acyl-carrier protein (R12427, EC 2.3.1.181). Catalysed by lipoyl(octanoyl) transferase: PAGK_1437.
Step 2: [Lipoyl-carrier protein E2]-N6-octanoyl-L-lysine => Enzyme N6-(dihydrolipoyl)lysine. [Lipoyl-carrier protein E2]-N6-octanoyl-L-lysine + [Fe-S] cluster scaffold protein carrying a [4Fe-4S]2+ cluster + 2 S-Adenosyl-L-methionine + 2 Reduced [2Fe-2S] ferredoxin + 8 H+ <=> Enzyme N6-(dihydrolipoyl)lysine + [Fe-S] cluster scaffold protein + 2 Hydrogen sulfide + 4 Fe2+ + 2 L-Methionine + 2 5'-Deoxyadenosine + 2 Oxidized [2Fe-2S] ferredoxin (R12423, EC 2.8.1.8). Catalysed by lipoyl synthase: PAGK_1440.
Step 3: From the substrate of step 1: Octanoyl-[acp] => [Glycine cleavage system H]-N6-octanoyl-L-lysine. Octanoyl-[acp] + Glycine cleavage system H <=> [Glycine cleavage system H]-N6-octanoyl-L-lysine + Acyl-carrier protein (R12428, EC 2.3.1.181). Catalysed by lipoyl(octanoyl) transferase: PAGK_1437.
Step 4: [Glycine cleavage system H]-N6-octanoyl-L-lysine => Dihydrolipoylprotein. [Glycine cleavage system H]-N6-octanoyl-L-lysine + [Fe-S] cluster scaffold protein carrying a [4Fe-4S]2+ cluster + 2 S-Adenosyl-L-methionine + 2 Reduced [2Fe-2S] ferredoxin + 8 H+ <=> Dihydrolipoylprotein + [Fe-S] cluster scaffold protein + 2 Hydrogen sulfide + 4 Fe2+ + 2 L-Methionine + 2 5'-Deoxyadenosine + 2 Oxidized [2Fe-2S] ferredoxin (R12424, EC 2.8.1.8). Catalysed by lipoyl synthase: PAGK_1440.

[Reaction sequence 3]
Step 1: Glycine + Lipoylprotein <=> [Protein]-S8-aminomethyldihydrolipoyllysine + CO2 (R03425, EC 1.4.4.2). Catalysed by glycine cleavage system P protein (glycine dehydrogenase): PAGK_1386.
Step 2: [Protein]-S8-aminomethyldihydrolipoyllysine + Tetrahydrofolate <=> Dihydrolipoylprotein + 5,10-Methylenetetrahydrofolate + Ammonia (R04125, EC 2.1.2.10). Catalysed by glycine cleavage system T protein (aminomethyltransferase): PAGK_1384.
Step 3: Dihydrolipoylprotein <=> Lipoylprotein. Dihydrolipoylprotein + NAD+ <=> Lipoylprotein + NADH + H+ (R03815, EC 1.8.1.4). Catalysed by dihydrolipoyl dehydrogenase: PAGK_0927.
Step 4: From the substrate of step 2: Glycine + Tetrahydrofolate => Ammonia + 5,10-Methylenetetrahydrofolate. Glycine + Tetrahydrofolate + NAD+ <=> 5,10-Methylenetetrahydrofolate + Ammonia + CO2 + NADH + H+ (R01221, EC 1.4.1.27). Catalysed by glycine cleavage system P protein (glycine dehydrogenase): PAGK_1386; dihydrolipoyl dehydrogenase: PAGK_0927; glycine cleavage system T protein (aminomethyltransferase): PAGK_1384; glycine cleavage system H protein: PAGK_1070, PAGK_1385.

[Further reactions]
  Links Enzyme N6-(dihydrolipoyl)lysine + 2-Methylpropanoyl-CoA and [Dihydrolipoyllysine-residue (2-methylpropanoyl)transferase] S-(2-methylpropanoyl)dihydrolipoyllysine. 2-Methylpropanoyl-CoA + Enzyme N6-(dihydrolipoyl)lysine <=> CoA + [Dihydrolipoyllysine-residue (2-methylpropanoyl)transferase] S-(2-methylpropanoyl)dihydrolipoyllysine (R02662, EC 2.3.1.168). Catalysed by 2-oxoisovalerate dehydrogenase E2 component (dihydrolipoyl transacylase): PAGK_1985.
  Links Enzyme N6-(dihydrolipoyl)lysine + (S)-2-Methylbutanoyl-CoA and [Dihydrolipoyllysine-residue (2-methylpropanoyl)transferase] S-(2-methylbutanoyl)dihydrolipoyllysine. (S)-2-Methylbutanoyl-CoA + Enzyme N6-(dihydrolipoyl)lysine <=> CoA + [Dihydrolipoyllysine-residue (2-methylpropanoyl)transferase] S-(2-methylbutanoyl)dihydrolipoyllysine (R03174, EC 2.3.1.168). Catalysed by 2-oxoisovalerate dehydrogenase E2 component (dihydrolipoyl transacylase): PAGK_1985.
  Links Enzyme N6-(dihydrolipoyl)lysine + 3-Methylbutanoyl-CoA and [Dihydrolipoyllysine-residue (2-methylpropanoyl)transferase] S-(3-methylbutanoyl)dihydrolipoyllysine. 3-Methylbutanoyl-CoA + Enzyme N6-(dihydrolipoyl)lysine <=> CoA + [Dihydrolipoyllysine-residue (2-methylpropanoyl)transferase] S-(3-methylbutanoyl)dihydrolipoyllysine (R04097, EC 2.3.1.168). Catalysed by 2-oxoisovalerate dehydrogenase E2 component (dihydrolipoyl transacylase): PAGK_1985.
  2-Oxoglutarate + Thiamin diphosphate => 3-Carboxy-1-hydroxypropyl-ThPP. 2-Oxoglutarate + Thiamin diphosphate <=> 3-Carboxy-1-hydroxypropyl-ThPP + CO2 (R00621, EC 1.2.4.2). Catalysed by multifunctional 2-oxoglutarate metabolism enzyme: PAGK_0894.
  3-Carboxy-1-hydroxypropyl-ThPP + Enzyme N6-(lipoyl)lysine <=> [Dihydrolipoyllysine-residue succinyltransferase] S-succinyldihydrolipoyllysine + Thiamin diphosphate (R03316, EC 1.2.4.2). Catalysed by multifunctional 2-oxoglutarate metabolism enzyme: PAGK_0894.
  Links Thiamin diphosphate + 3-Methyl-2-oxobutanoic acid and 2-Methyl-1-hydroxypropyl-ThPP. 3-Methyl-2-oxobutanoic acid + Thiamin diphosphate <=> 2-Methyl-1-hydroxypropyl-ThPP + CO2 (R07599, EC 1.2.4.4). Catalysed by 2-oxoisovalerate dehydrogenase E1 component subunit alpha: PAGK_1987; 2-oxoisovalerate dehydrogenase E1 component subunit beta: PAGK_1986.
  Links 2-Methyl-1-hydroxypropyl-ThPP + Enzyme N6-(lipoyl)lysine and Thiamin diphosphate + [Dihydrolipoyllysine-residue (2-methylpropanoyl)transferase] S-(2-methylpropanoyl)dihydrolipoyllysine. 2-Methyl-1-hydroxypropyl-ThPP + Enzyme N6-(lipoyl)lysine <=> [Dihydrolipoyllysine-residue (2-methylpropanoyl)transferase] S-(2-methylpropanoyl)dihydrolipoyllysine + Thiamin diphosphate (R07600, EC 1.2.4.4). Catalysed by 2-oxoisovalerate dehydrogenase E1 component subunit alpha: PAGK_1987; 2-oxoisovalerate dehydrogenase E1 component subunit beta: PAGK_1986.
  Links Thiamin diphosphate + 4-Methyl-2-oxopentanoate and 3-Methyl-1-hydroxybutyl-ThPP. 4-Methyl-2-oxopentanoate + Thiamin diphosphate <=> 3-Methyl-1-hydroxybutyl-ThPP + CO2 (R07601, EC 1.2.4.4). Catalysed by 2-oxoisovalerate dehydrogenase E1 component subunit alpha: PAGK_1987; 2-oxoisovalerate dehydrogenase E1 component subunit beta: PAGK_1986.
  Links 3-Methyl-1-hydroxybutyl-ThPP + Enzyme N6-(lipoyl)lysine and Thiamin diphosphate + [Dihydrolipoyllysine-residue (2-methylpropanoyl)transferase] S-(3-methylbutanoyl)dihydrolipoyllysine. 3-Methyl-1-hydroxybutyl-ThPP + Enzyme N6-(lipoyl)lysine <=> [Dihydrolipoyllysine-residue (2-methylpropanoyl)transferase] S-(3-methylbutanoyl)dihydrolipoyllysine + Thiamin diphosphate (R07602, EC 1.2.4.4). Catalysed by 2-oxoisovalerate dehydrogenase E1 component subunit alpha: PAGK_1987; 2-oxoisovalerate dehydrogenase E1 component subunit beta: PAGK_1986.
  Links Thiamin diphosphate + (S)-3-Methyl-2-oxopentanoic acid and 2-Methyl-1-hydroxybutyl-ThPP. (S)-3-Methyl-2-oxopentanoic acid + Thiamin diphosphate <=> 2-Methyl-1-hydroxybutyl-ThPP + CO2 (R07603, EC 1.2.4.4). Catalysed by 2-oxoisovalerate dehydrogenase E1 component subunit alpha: PAGK_1987; 2-oxoisovalerate dehydrogenase E1 component subunit beta: PAGK_1986.
  Links 2-Methyl-1-hydroxybutyl-ThPP + Enzyme N6-(lipoyl)lysine and Thiamin diphosphate + [Dihydrolipoyllysine-residue (2-methylpropanoyl)transferase] S-(2-methylbutanoyl)dihydrolipoyllysine. 2-Methyl-1-hydroxybutyl-ThPP + Enzyme N6-(lipoyl)lysine <=> [Dihydrolipoyllysine-residue (2-methylpropanoyl)transferase] S-(2-methylbutanoyl)dihydrolipoyllysine + Thiamin diphosphate (R07604, EC 1.2.4.4). Catalysed by 2-oxoisovalerate dehydrogenase E1 component subunit alpha: PAGK_1987; 2-oxoisovalerate dehydrogenase E1 component subunit beta: PAGK_1986.
  [Dihydrolipoyllysine-residue succinyltransferase] S-succinyldihydrolipoyllysine => Succinyl-CoA + Enzyme N6-(dihydrolipoyl)lysine. Succinyl-CoA + Enzyme N6-(dihydrolipoyl)lysine <=> CoA + [Dihydrolipoyllysine-residue succinyltransferase] S-succinyldihydrolipoyllysine (R02570, EC 2.3.1.61). Catalysed by multifunctional 2-oxoglutarate metabolism enzyme: PAGK_0894.

This pathway is Lipoic acid metabolism - Cutibacterium acnes HL096PA1.
KEGG pathway pach00785
Class: Metabolism > Metabolism of cofactors and vitamins

[Modules complete in this genome]
  Glycine cleavage system (M00621)
  Pyruvate oxidation, pyruvate => acetyl-CoA (M00307)
  Lipoic acid biosynthesis, plants and bacteria, octanoyl-ACP => dihydrolipoyl-E2/H (M00881)
